Path2Models BMID000000142215: Benzoate degradation
Organism: Listeria monocytogenes L312
3 reactions and 3 genes.
The model assigns no subsystems; reactions are grouped by the KEGG pathway of their KEGG reaction, so a group may be only a fragment of its pathway. Arrows are two-way because the pipeline did not curate directions.

1. Acetyl-CoA:acetyl-CoA C-acetyltransferase, EC 2.3.1.16, 2.3.1.9
   CoA + acetoacetyl-CoA(4-) <-> 2 acetyl-CoA(4-)  (intracellular)
   Genes: LMOL312_1412

2. acetaldehyde:NAD+ oxidoreductase (CoA-acetylating), EC 1.2.1.10
   H(+) + NADH(2-) + acetyl-CoA(4-) <-> CoA + acetaldehyde + NAD(+)  (intracellular)
   Genes: LMOL312_1636

3. R03966, EC 5.3.2.-, 5.3.2.6
   (3E)-2-oxohex-3-enedioate <-> (3E)-2-oxohex-3-enedioate  (intracellular)
   Genes: LMOL312_2523